Lysine degradation in Parabacteroides merdae ATCC 43184
Subsystem of . (ModelSEED/MicrobiomeNotebooks), a genome-scale metabolic model of Parabacteroides merdae ATCC 43184. It holds 5 reactions and 2 genes.
The model file names no subsystems; reactions are grouped by the subsystem or pathway that their identifiers have in BiGG, VMH, KEGG or MetaCyc, so a group may be only a fragment of its pathway.

1. L-Lysine 2,3-aminomutase (rxn00321_c0), EC 5.4.3.2
   L-Lysine <-> L-beta-Lysine  (cytosol)
   Genes: JJMMAK_03535

2. 6-Amino-2-oxohexanoate cyclation (rxn02916_c0)
   2-Oxo-6-aminocaproate -> H2O + H+ + delta1-Piperideine-2-carboxylate  (cytosol)

3. N6-(L-1,3-Dicarboxypropyl)-L-lysine:NADP+ oxidoreductase (L-lysine-forming) (rxn00511_c0), EC 1.5.1.8
   NADPH + 2-Oxoglutarate + L-Lysine + H+ -> H2O + NADP + Saccharopine  (cytosol)

4. N6-(L-1,3-Dicarboxypropyl)-L-lysine:NAD+ oxidoreductase (rxn01662_c0), EC 1.5.1.9
   H2O + NAD + Saccharopine <-> NADH + L-Glutamate + H+ + 2-Aminoadipate 6-semialdehyde  (cytosol)
   Genes: JJMMAK_08405

5. L-2-Aminoadipate-6-semialdehyde:NAD+ 6-oxidoreductase (rxn02226_c0), EC 1.2.1.31
   H2O + NAD + 2-Aminoadipate 6-semialdehyde -> NADH + 2 H+ + L-2-Aminoadipate  (cytosol)

Genes: JJMMAK_03535, JJMMAK_08405